AGORA2 Clostridium botulinum NCTC 2916: Vitamin B2 metabolism
Organism: Clostridium botulinum NCTC 2916
11 reactions and 17 genes.

1. 3,4-Dihydroxy-2-butanone-4-phosphate synthase, EC 4.1.99.12
   D-ribulose 5-phosphate(2-) -> 3,4-dihydroxy-2-butanone 4-phosphate + Formate + H+  (cytosol)
   Genes: CBN_RS09315 and CBN_RS09315
   MetaNetX MNXR26412

2. riboflavin synthase, EC 2.5.1.9
   4-(1-D-Ribitylamino)-5-aminouracil + 3,4-dihydroxy-2-butanone 4-phosphate -> 6,7-Dimethyl-8-(1-D-ribityl)lumazine + 2 H2O + phosphate  (cytosol)
   Genes: CBN_RS09310 or WP_003358088.1
   MetaNetX MNXR82301

3. riboflavin synthase, EC 2.5.1.9
   2 6,7-Dimethyl-8-(1-D-ribityl)lumazine -> 4-(1-D-Ribitylamino)-5-aminouracil + Riboflavin  (cytosol)
   Genes: CBN_RS09320
   MetaNetX MNXR84099

4. Riboflavin Kinase, EC 2.7.1.26
   ATP + Riboflavin -> ADP + FMN + H+  (cytosol)
   Genes: CBN_RS16115 and CBN_RS16115
   KEGG R00549; MetaNetX MNXR103429

5. FMN Adenylyltransferase, EC 2.7.7.2
   ATP + FMN + H+ -> FAD + Diphosphate  (cytosol)
   Genes: CBN_RS16115 and CBN_RS16115
   Rhea 17240; KEGG R00161; MetaNetX MNXR95501

6. FMN reductase, EC 1.5.1.29
   FMN + H+ + NADH -> Reduced FMN + NAD+  (cytosol)
   Genes: WP_003358397.1 or WP_003356654.1 or WP_003359148.1 or WP_003359369.1 or WP_004440760.1 or WP_003357281.1
   MetaNetX MNXR69003

7. GTP cyclohydrolase II, EC 3.5.4.25
   GTP + 3 H2O -> 2,5-Diamino-6-hydroxy-4-(5-phosphoribosylamino)-pyrimidine + Formate + 2 H+ + Diphosphate  (cytosol)
   Genes: CBN_RS09315
   MetaNetX MNXR2835

8. diaminohydroxyphosphoribosylaminopyrimidine deaminase, EC 3.5.4.26
   2,5-Diamino-6-hydroxy-4-(5-phosphoribosylamino)-pyrimidine + H2O + H+ -> 5-Amino-6-(5-phosphoribosylamino)uracil + Ammonium  (cytosol)
   Genes: CBN_RS09325 and CBN_RS09325
   MetaNetX MNXR82287

9. 5-amino-6-(5-phosphoribosylamino)uracil reductase, EC 1.1.1.193
   5-Amino-6-(5-phosphoribosylamino)uracil + H+ + NADPH -> 5-Amino-6-(5-phosphoribitylamino)uracil + NADP+  (cytosol)
   Genes: CBN_RS09325 or CBN_RS09325
   MetaNetX MNXR745

10. pyrimidine phosphatase, EC 3.1.3.-
   5-Amino-6-(5-phosphoribitylamino)uracil + H2O -> 4-(1-D-Ribitylamino)-5-aminouracil + phosphate  (cytosol)
   MetaNetX MNXR4352

11. GTP diphosphokinase, EC 2.7.6.5
   ATP + GTP -> AMP + Guanosine 3-diphosphate 5-triphosphate + H+  (cytosol)
   Genes: CBN_RS10535 or (CBN_RS00625 or CBN_RS13930 or WP_003358898.1 or WP_003356179.1)
   MetaNetX MNXR69192

Genes: CBN_RS09325, CBN_RS09315, CBN_RS16115, WP_003358397.1, WP_003356654.1, WP_003359148.1, WP_003359369.1, WP_004440760.1, WP_003357281.1, CBN_RS10535, CBN_RS00625, CBN_RS13930, WP_003358898.1, WP_003356179.1, CBN_RS09310, WP_003358088.1, CBN_RS09320